Sulfur metabolism in Lachnospiraceae bacterium UBA2886
Subsystem of 1952006.0 (lanl/friendlyNets), a genome-scale metabolic model of Lachnospiraceae bacterium UBA2886. It holds 3 reactions and 1 gene.
The model file names no subsystems; reactions are grouped by the subsystem or pathway that their identifiers have in BiGG, VMH, KEGG or MetaCyc, so a group may be only a fragment of its pathway.

1. adenosine 3',5'-bisphosphate,sulfite:oxidized-thioredoxin oxidoreductase (3'-phosphoadenosine-5'-phosphosulfate -forming), EC 1.8.4.8
   3-phosphoadenylylsulfate + trdrd → Adenosine 3-5-bisphosphate + H+ + Sulfite + trdox  (cytosol)
   Genes: MCX4267987.1

2. Sulfite:oxygen oxidoreductase, EC 1.8.3.1
   H2O + O2 + Sulfite → H2O2 + Sulfate + H+  (cytosol)

3. rxn40040_c0
   5 H2O + 8 Cytochrome c3+ + H2S2O3 → 2 Sulfate + 11 H+ + 8 Cytochrome c2+  (cytosol)